Pathway: Biosynthesis of secondary metabolites - Corynebacterium guangdongense (part 1 of 2)
KEGG pathway cgf01110
Organism: Corynebacterium guangdongense (Prokaryotes > Bacteria > Actinomycetota > Corynebacterium)
Genes are placed on KEGG's reference pathway by orthology. The organism may not use every step.
Class: Pathway map

## Valine/isoleucine biosynthesis, pyruvate => valine / 2-oxobutanoate => isoleucine (module M00019, complete in this genome)
1) Pyruvate <=> (S)-2-Acetolactate. (S)-2-Acetolactate + CO2 <=> 2 Pyruvate (R00226, EC 2.2.1.6). Catalysed by acetolactate synthase I/II/III large subunit: ilvB1 (CGUA_05820); acetolactate synthase I/III small subunit: ilvH (CGUA_05825).
2) (S)-2-Acetolactate <=> 3-Hydroxy-3-methyl-2-oxobutanoic acid (R05071, EC 1.1.1.86). Catalysed by ketol-acid reductoisomerase: ilvC (CGUA_05830).
3) 3-Hydroxy-3-methyl-2-oxobutanoic acid <=> (R)-2,3-Dihydroxy-3-methylbutanoate. (R)-2,3-Dihydroxy-3-methylbutanoate + NADP+ <=> 3-Hydroxy-3-methyl-2-oxobutanoic acid + NADPH + H+ (R04440, EC 1.1.1.86). Catalysed by ketol-acid reductoisomerase: ilvC.
* Alternative to steps 2-3: (S)-2-Acetolactate => (R)-2,3-Dihydroxy-3-methylbutanoate. (R)-2,3-Dihydroxy-3-methylbutanoate + NADP+ <=> (S)-2-Acetolactate + NADPH + H+ (R04439, EC 1.1.1.86). Catalysed by ketol-acid reductoisomerase: ilvC.
4) (R)-2,3-Dihydroxy-3-methylbutanoate <=> 3-Methyl-2-oxobutanoic acid. (R)-2,3-Dihydroxy-3-methylbutanoate <=> 3-Methyl-2-oxobutanoic acid + H2O (R04441, EC 4.2.1.9). Catalysed by dihydroxy-acid dehydratase: ilvD (CGUA_11065).
5) 3-Methyl-2-oxobutanoic acid <=> L-Valine. L-Valine + 2-Oxoglutarate <=> 3-Methyl-2-oxobutanoic acid + L-Glutamate (R01214, EC 2.6.1.42). Catalysed by branched-chain amino acid aminotransferase: ilvE (CGUA_08890).
6) New starting compound: 2-Oxobutanoate <=> (S)-2-Aceto-2-hydroxybutanoate. Pyruvate + 2-Oxobutanoate <=> (S)-2-Aceto-2-hydroxybutanoate + CO2 (R08648, EC 2.2.1.6). Catalysed by acetolactate synthase I/II/III large subunit: ilvB1; acetolactate synthase I/III small subunit: ilvH.
7) (S)-2-Aceto-2-hydroxybutanoate <=> (R)-3-Hydroxy-3-methyl-2-oxopentanoate (R05069, EC 1.1.1.86). Catalysed by ketol-acid reductoisomerase: ilvC.
8) (R)-3-Hydroxy-3-methyl-2-oxopentanoate <=> (R)-2,3-Dihydroxy-3-methylpentanoate. (R)-2,3-Dihydroxy-3-methylpentanoate + NADP+ <=> (R)-3-Hydroxy-3-methyl-2-oxopentanoate + NADPH + H+ (R05068, EC 1.1.1.86). Catalysed by ketol-acid reductoisomerase: ilvC.
9) (R)-2,3-Dihydroxy-3-methylpentanoate <=> (S)-3-Methyl-2-oxopentanoic acid. (R)-2,3-Dihydroxy-3-methylpentanoate <=> (S)-3-Methyl-2-oxopentanoic acid + H2O (R05070, EC 4.2.1.9). Catalysed by dihydroxy-acid dehydratase: ilvD.
10) (S)-3-Methyl-2-oxopentanoic acid <=> L-Isoleucine. L-Isoleucine + 2-Oxoglutarate <=> (S)-3-Methyl-2-oxopentanoic acid + L-Glutamate (R02199, EC 2.6.1.42). Catalysed by branched-chain amino acid aminotransferase: ilvE.

## Histidine biosynthesis, PRPP => histidine (module M00026, complete in this genome)
1) 5-Phospho-alpha-D-ribose 1-diphosphate <=> 1-(5-Phospho-D-ribosyl)-ATP. 1-(5-Phospho-D-ribosyl)-ATP + Diphosphate <=> ATP + 5-Phospho-alpha-D-ribose 1-diphosphate (R01071, EC 2.4.2.17). Catalysed by ATP phosphoribosyltransferase: hisG (CGUA_06715).
2) 1-(5-Phospho-D-ribosyl)-ATP <=> Phosphoribosyl-AMP. 1-(5-Phospho-D-ribosyl)-ATP + H2O <=> Phosphoribosyl-AMP + Diphosphate (R04035, EC 3.6.1.31). Catalysed by phosphoribosyl-ATP pyrophosphohydrolase: hisE (CGUA_06720).
3) Phosphoribosyl-AMP <=> 5-(5-Phospho-D-ribosylaminoformimino)-1-(5-phosphoribosyl)-imidazole-4-carboxamide. Phosphoribosyl-AMP + H2O <=> 5-(5-Phospho-D-ribosylaminoformimino)-1-(5-phosphoribosyl)-imidazole-4-carboxamide (R04037, EC 3.5.4.19). Catalysed by phosphoribosyl-AMP cyclohydrolase: CGUA_08395.
4) 5-(5-Phospho-D-ribosylaminoformimino)-1-(5-phosphoribosyl)-imidazole-4-carboxamide <=> N-(5'-Phospho-D-1'-ribulosylformimino)-5-amino-1-(5''-phospho-D-ribosyl)-4-imidazolecarboxamide (R04640, EC 5.3.1.16). Catalysed by phosphoribosyl isomerase A: hisA (CGUA_08410).
5) N-(5'-Phospho-D-1'-ribulosylformimino)-5-amino-1-(5''-phospho-D-ribosyl)-4-imidazolecarboxamide <=> D-erythro-1-(Imidazol-4-yl)glycerol 3-phosphate. N-(5'-Phospho-D-1'-ribulosylformimino)-5-amino-1-(5''-phospho-D-ribosyl)-4-imidazolecarboxamide + L-Glutamine <=> D-erythro-1-(Imidazol-4-yl)glycerol 3-phosphate + 1-(5'-Phosphoribosyl)-5-amino-4-imidazolecarboxamide + L-Glutamate (R04558, EC 4.3.2.10). Catalysed by imidazole glycerol-phosphate synthase subunit HisF: hisF (CGUA_08400); imidazole glycerol-phosphate synthase subunit HisH: hisH (CGUA_08445).
6) D-erythro-1-(Imidazol-4-yl)glycerol 3-phosphate <=> 3-(Imidazol-4-yl)-2-oxopropyl phosphate. D-erythro-1-(Imidazol-4-yl)glycerol 3-phosphate <=> 3-(Imidazol-4-yl)-2-oxopropyl phosphate + H2O (R03457, EC 4.2.1.19). Catalysed by imidazoleglycerol-phosphate dehydratase: hisB (CGUA_08460).
7) 3-(Imidazol-4-yl)-2-oxopropyl phosphate <=> L-Histidinol phosphate. L-Histidinol phosphate + 2-Oxoglutarate <=> 3-(Imidazol-4-yl)-2-oxopropyl phosphate + L-Glutamate (R03243, EC 2.6.1.9). Catalysed by histidinol-phosphate aminotransferase: pat (CGUA_00820), hisC (CGUA_08465).
8) L-Histidinol phosphate <=> L-Histidinol. L-Histidinol phosphate + H2O <=> L-Histidinol + Orthophosphate (R03013, EC 3.1.3.15). Catalysed by histidinol-phosphatase: hisN (CGUA_03650).
9) L-Histidinol <=> L-Histidinal. L-Histidinol + NAD+ <=> L-Histidinal + NADH + H+ (R03012, EC 1.1.1.23). Catalysed by histidinol dehydrogenase: hisD (CGUA_08470).
10) L-Histidinal <=> L-Histidine. L-Histidinal + H2O + NAD+ <=> L-Histidine + NADH + H+ (R01163, EC 1.1.1.23). Catalysed by histidinol dehydrogenase: hisD.

## C5 isoprenoid biosynthesis, non-mevalonate pathway (module M00096, complete in this genome)
1) D-Glyceraldehyde 3-phosphate + Pyruvate <=> 1-Deoxy-D-xylulose 5-phosphate. Pyruvate + D-Glyceraldehyde 3-phosphate <=> 1-Deoxy-D-xylulose 5-phosphate + CO2 (R05636, EC 2.2.1.7). Catalysed by 1-deoxy-D-xylulose-5-phosphate synthase: dxs (CGUA_07430).
2) 1-Deoxy-D-xylulose 5-phosphate <=> 2-C-Methyl-D-erythritol 4-phosphate. 2-C-Methyl-D-erythritol 4-phosphate + NADP+ <=> 1-Deoxy-D-xylulose 5-phosphate + NADPH + H+ (R05688, EC 1.1.1.267). Catalysed by 1-deoxy-D-xylulose-5-phosphate reductoisomerase: dxr (CGUA_07965).
3) 2-C-Methyl-D-erythritol 4-phosphate <=> 4-(Cytidine 5'-diphospho)-2-C-methyl-D-erythritol. 2-C-Methyl-D-erythritol 4-phosphate + CTP <=> 4-(Cytidine 5'-diphospho)-2-C-methyl-D-erythritol + Diphosphate (R05633, EC 2.7.7.60). Catalysed by 2-C-methyl-D-erythritol 4-phosphate cytidylyltransferase: ispD (CGUA_11455).
4) 4-(Cytidine 5'-diphospho)-2-C-methyl-D-erythritol <=> 2-Phospho-4-(cytidine 5'-diphospho)-2-C-methyl-D-erythritol. 4-(Cytidine 5'-diphospho)-2-C-methyl-D-erythritol + ATP <=> 2-Phospho-4-(cytidine 5'-diphospho)-2-C-methyl-D-erythritol + ADP (R05634, EC 2.7.1.148). Catalysed by 4-diphosphocytidyl-2-C-methyl-D-erythritol kinase: ispE (CGUA_04235).
5) 2-Phospho-4-(cytidine 5'-diphospho)-2-C-methyl-D-erythritol <=> 2-C-Methyl-D-erythritol 2,4-cyclodiphosphate. 2-Phospho-4-(cytidine 5'-diphospho)-2-C-methyl-D-erythritol <=> 2-C-Methyl-D-erythritol 2,4-cyclodiphosphate + CMP (R05637, EC 4.6.1.12). Catalysed by 2-C-methyl-D-erythritol 2,4-cyclodiphosphate synthase: ispF (CGUA_11450).
6) 2-C-Methyl-D-erythritol 2,4-cyclodiphosphate <=> 1-Hydroxy-2-methyl-2-butenyl 4-diphosphate. 2-C-Methyl-D-erythritol 2,4-cyclodiphosphate + 2 Reduced ferredoxin <=> 1-Hydroxy-2-methyl-2-butenyl 4-diphosphate + H2O + 2 Oxidized ferredoxin (R08689, EC 1.17.7.1). Catalysed by (E)-4-hydroxy-3-methylbut-2-enyl-diphosphate synthase: ispG (CGUA_07955). Alternatively: 1-Hydroxy-2-methyl-2-butenyl 4-diphosphate + H2O + Oxidized flavodoxin <=> 2-C-Methyl-D-erythritol 2,4-cyclodiphosphate + Reduced flavodoxin (R10859, EC 1.17.7.3). Catalysed by (E)-4-hydroxy-3-methylbut-2-enyl-diphosphate synthase: ispG.
7) 1-Hydroxy-2-methyl-2-butenyl 4-diphosphate <=> Isopentenyl diphosphate. 1-Hydroxy-2-methyl-2-butenyl 4-diphosphate + 2 Reduced ferredoxin + 2 H+ <=> Isopentenyl diphosphate + 2 Oxidized ferredoxin + H2O (R05884, EC 1.17.7.4). Catalysed by 4-hydroxy-3-methylbut-2-en-1-yl diphosphate reductase: ispH (CGUA_04645).
8) Isopentenyl diphosphate <=> Dimethylallyl diphosphate (R01123, EC 5.3.3.2). Catalysed by isopentenyl-diphosphate Delta-isomerase: idi (CGUA_09955).

## Tryptophan biosynthesis, chorismate => tryptophan (module M00023, complete in this genome)
1) Chorismate <=> Anthranilate. Chorismate + Ammonia <=> Anthranilate + Pyruvate + H2O (R00985, EC 4.1.3.27). Catalysed by anthranilate synthase component I: trpE (CGUA_12960); anthranilate synthase component II: trpG (CGUA_12965). Alternatively: Chorismate + L-Glutamine <=> Anthranilate + Pyruvate + L-Glutamate (R00986, EC 4.1.3.27). Catalysed by anthranilate synthase component I: trpE; anthranilate synthase component II: trpG.
2) Anthranilate <=> N-(5-Phospho-D-ribosyl)anthranilate. N-(5-Phospho-D-ribosyl)anthranilate + Diphosphate <=> Anthranilate + 5-Phospho-alpha-D-ribose 1-diphosphate (R01073, EC 2.4.2.18). Catalysed by anthranilate phosphoribosyltransferase: trpGD (CGUA_12970).
3) N-(5-Phospho-D-ribosyl)anthranilate <=> 1-(2-Carboxyphenylamino)-1-deoxy-D-ribulose 5-phosphate (R03509, EC 5.3.1.24). Catalysed by indole-3-glycerol phosphate synthase / phosphoribosylanthranilate isomerase: trpC2 (CGUA_12975); phosphoribosyl isomerase A: hisA.
4) 1-(2-Carboxyphenylamino)-1-deoxy-D-ribulose 5-phosphate <=> Indoleglycerol phosphate. 1-(2-Carboxyphenylamino)-1-deoxy-D-ribulose 5-phosphate <=> Indoleglycerol phosphate + CO2 + H2O (R03508, EC 4.1.1.48). Catalysed by indole-3-glycerol phosphate synthase: trpC1 (CGUA_08380); indole-3-glycerol phosphate synthase / phosphoribosylanthranilate isomerase: trpC2.
5) Indoleglycerol phosphate <=> L-Tryptophan. L-Serine + Indoleglycerol phosphate <=> L-Tryptophan + D-Glyceraldehyde 3-phosphate + H2O (R02722, EC 4.2.1.20). Catalysed by tryptophan synthase alpha chain: trpA (CGUA_12985); tryptophan synthase beta chain: trpB (CGUA_12980).

## Glyoxylate cycle (module M00012, complete in this genome)
1) Acetyl-CoA + Oxaloacetate <=> Citrate. Citrate + CoA <=> Acetyl-CoA + H2O + Oxaloacetate (R00351, EC 2.3.3.1, 2.3.3.5). Catalysed by citrate synthase: gltA2 (CGUA_03870); 2-methylcitrate synthase: prpC2 (CGUA_03180).
2) Citrate <=> cis-Aconitate. Citrate <=> cis-Aconitate + H2O (R01325, EC 4.2.1.3). Catalysed by aconitate hydratase A / 2-methylisocitrate dehydratase: acn (CGUA_06815).
3) cis-Aconitate <=> Isocitrate. Isocitrate <=> cis-Aconitate + H2O (R01900, EC 4.2.1.3). Catalysed by aconitate hydratase A / 2-methylisocitrate dehydratase: acn.
4) Isocitrate <=> Glyoxylate. Isocitrate <=> Succinate + Glyoxylate (R00479, EC 4.1.3.1). Catalysed by isocitrate/methylisocitrate lyase: aceA (CGUA_03135).
5) Acetyl-CoA + Glyoxylate <=> (S)-Malate. (S)-Malate + CoA <=> Acetyl-CoA + H2O + Glyoxylate (R00472, EC 2.3.3.9). Catalysed by malate synthase: glcB (CGUA_03130).
6) (S)-Malate <=> Oxaloacetate. (S)-Malate + NAD+ <=> Oxaloacetate + NADH + H+ (R00342, EC 1.1.1.37). Catalysed by malate dehydrogenase: mdh (CGUA_10280).

## Threonine biosynthesis, aspartate => homoserine => threonine (module M00018, complete in this genome)
1) L-Aspartate <=> 4-Phospho-L-aspartate. ATP + L-Aspartate <=> ADP + 4-Phospho-L-aspartate (R00480, EC 2.7.2.4). Catalysed by aspartate kinase: lysC (CGUA_00995).
2) 4-Phospho-L-aspartate <=> L-Aspartate 4-semialdehyde. L-Aspartate 4-semialdehyde + Orthophosphate + NADP+ <=> 4-Phospho-L-aspartate + NADPH + H+ (R02291, EC 1.2.1.11). Catalysed by aspartate-semialdehyde dehydrogenase: asd (CGUA_01000).
3) L-Aspartate 4-semialdehyde <=> L-Homoserine. L-Homoserine + NAD+ <=> L-Aspartate 4-semialdehyde + NADH + H+ (R01773, EC 1.1.1.3). Catalysed by homoserine dehydrogenase: hom (CGUA_05360). Alternatively: L-Homoserine + NADP+ <=> L-Aspartate 4-semialdehyde + NADPH + H+ (R01775, EC 1.1.1.3). Catalysed by homoserine dehydrogenase: hom.
4) L-Homoserine <=> O-Phospho-L-homoserine. ATP + L-Homoserine <=> ADP + O-Phospho-L-homoserine (R01771, EC 2.7.1.39). Catalysed by homoserine kinase: thrB (CGUA_05365).
5) O-Phospho-L-homoserine <=> L-Threonine. O-Phospho-L-homoserine + H2O <=> L-Threonine + Orthophosphate (R01466, EC 4.2.3.1). Catalysed by threonine synthase: thrC (CGUA_09040).

## Pantothenate biosynthesis, valine/L-aspartate => pantothenate (module M00119, complete in this genome)
1) L-Valine <=> 3-Methyl-2-oxobutanoic acid. Reaction R01214 (ilvE), as in step 5 of module M00019.
2) 3-Methyl-2-oxobutanoic acid <=> 2-Dehydropantoate. 5,10-Methylenetetrahydrofolate + 3-Methyl-2-oxobutanoic acid + H2O <=> Tetrahydrofolate + 2-Dehydropantoate (R01226, EC 2.1.2.11). Catalysed by 3-methyl-2-oxobutanoate hydroxymethyltransferase: panB (CGUA_06575).
3) 2-Dehydropantoate <=> (R)-Pantoate. (R)-Pantoate + NADP+ <=> 2-Dehydropantoate + NADPH + H+ (R02472, EC 1.1.1.169). Catalysed by 2-dehydropantoate 2-reductase: panE (CGUA_04930).
4) New starting compound: L-Aspartate <=> beta-Alanine. L-Aspartate <=> beta-Alanine + CO2 (R00489, EC 4.1.1.11). Catalysed by aspartate 1-decarboxylase: panD (CGUA_12515).
5) (R)-Pantoate + beta-Alanine <=> Pantothenate. ATP + (R)-Pantoate + beta-Alanine <=> AMP + Diphosphate + Pantothenate (R02473, EC 6.3.2.1). Catalysed by pantoate--beta-alanine ligase: panC1 (CGUA_06570), panC2 (CGUA_11620).

## Leucine biosynthesis, 2-oxoisovalerate => 2-oxoisocaproate (module M00432, complete in this genome)
1) 3-Methyl-2-oxobutanoic acid + Acetyl-CoA <=> alpha-Isopropylmalate. alpha-Isopropylmalate + CoA <=> Acetyl-CoA + 3-Methyl-2-oxobutanoic acid + H2O (R01213, EC 2.3.3.13). Catalysed by 2-isopropylmalate synthase: leuA (CGUA_00985).
2) alpha-Isopropylmalate <=> (2R,3S)-3-Isopropylmalate. alpha-Isopropylmalate <=> 2-Isopropylmaleate + H2O (R03968, EC 4.2.1.33). Catalysed by 3-isopropylmalate/(R)-2-methylmalate dehydratase large subunit: leuC (CGUA_06005); 3-isopropylmalate/(R)-2-methylmalate dehydratase small subunit: leuD (CGUA_06010). Then: (2R,3S)-3-Isopropylmalate <=> 2-Isopropylmaleate + H2O (R04001, EC 4.2.1.33). Catalysed by 3-isopropylmalate/(R)-2-methylmalate dehydratase large subunit: leuC; 3-isopropylmalate/(R)-2-methylmalate dehydratase small subunit: leuD.
3) (2R,3S)-3-Isopropylmalate => 4-Methyl-2-oxopentanoate. (2R,3S)-3-Isopropylmalate + NAD+ <=> (2S)-2-Isopropyl-3-oxosuccinate + NADH + H+ (R04426, EC 1.1.1.85). Catalysed by 3-isopropylmalate dehydrogenase: leuB (CGUA_05865). Then: 4-Methyl-2-oxopentanoate + CO2 <=> (2S)-2-Isopropyl-3-oxosuccinate (R01652). Non-enzymatic.

## dTDP-L-Rha biosynthesis, Glc-1P => dTDP-L-Rha (module M00793, complete in this genome)
1) D-Glucose 1-phosphate <=> dTDP-glucose. dTTP + D-Glucose 1-phosphate <=> Diphosphate + dTDP-glucose (R02328, EC 2.7.7.24). Catalysed by glucose-1-phosphate thymidylyltransferase: rmlA1 (CGUA_01345), rmlA2 (CGUA_09410).
2) dTDP-glucose <=> dTDP-4-oxo-6-deoxy-D-glucose. dTDP-glucose <=> dTDP-4-oxo-6-deoxy-D-glucose + H2O (R06513, EC 4.2.1.46). Catalysed by dTDP-glucose 4,6-dehydratase: rmlB1 (CGUA_01355), rmlB2 (CGUA_09420).
3) dTDP-4-oxo-6-deoxy-D-glucose <=> dTDP-4-dehydro-beta-L-rhamnose (R06514, EC 5.1.3.13). Catalysed by dTDP-4-dehydrorhamnose 3,5-epimerase/reductase: rmlD1 (CGUA_01350), rmlD2 (CGUA_09415).
4) dTDP-4-dehydro-beta-L-rhamnose <=> dTDP-L-rhamnose. dTDP-L-rhamnose + NADP+ <=> dTDP-4-dehydro-beta-L-rhamnose + NADPH + H+ (R02777, EC 1.1.1.133). Catalysed by dTDP-4-dehydrorhamnose 3,5-epimerase/reductase: rmlD1, rmlD2.

## C10-C20 isoprenoid biosynthesis, bacteria (module M00364, complete in this genome)
1) Dimethylallyl diphosphate + Isopentenyl diphosphate <=> Geranyl diphosphate. Dimethylallyl diphosphate + Isopentenyl diphosphate <=> Diphosphate + Geranyl diphosphate (R01658, EC 2.5.1.1). Catalysed by geranylgeranyl diphosphate synthase, type I: ispB (CGUA_00045), hepT2 (CGUA_08770).
2) Geranyl diphosphate + Isopentenyl diphosphate <=> trans,trans-Farnesyl diphosphate. Geranyl diphosphate + Isopentenyl diphosphate <=> Diphosphate + trans,trans-Farnesyl diphosphate (R02003, EC 2.5.1.10). Catalysed by geranylgeranyl diphosphate synthase, type I: ispB, hepT2.
3) trans,trans-Farnesyl diphosphate + Isopentenyl diphosphate <=> Geranylgeranyl diphosphate. trans,trans-Farnesyl diphosphate + Isopentenyl diphosphate <=> Diphosphate + Geranylgeranyl diphosphate (R02061, EC 2.5.1.29). Catalysed by geranylgeranyl diphosphate synthase, type I: ispB, hepT2.

## Cysteine biosynthesis, serine => cysteine (module M00021, complete in this genome)
1) L-Serine <=> O-Acetyl-L-serine. L-Serine + Acetyl-CoA <=> O-Acetyl-L-serine + CoA (R00586, EC 2.3.1.30). Catalysed by serine O-acetyltransferase: cysE (CGUA_11105).
2) O-Acetyl-L-serine + Hydrogen sulfide <=> L-Cysteine. O-Acetyl-L-serine + Hydrogen sulfide <=> L-Cysteine + Acetate (R00897, EC 2.5.1.47). Catalysed by cysteine synthase: cysK1 (CGUA_11100).

## Heme biosynthesis, plants and bacteria, glutamate => heme (module M00121, partly present)
1) L-Glutamate <=> L-Glutamyl-tRNA(Glu). tRNA(Glu) + L-Glutamate + ATP <=> L-Glutamyl-tRNA(Glu) + Diphosphate + AMP (R05578, EC 6.1.1.17). Catalysed by glutamyl-tRNA synthetase: gltX1 (CGUA_00910), gltX2 (CGUA_05920).
2) L-Glutamyl-tRNA(Glu) <=> (S)-4-Amino-5-oxopentanoate. L-Glutamyl-tRNA(Glu) + NADPH + H+ <=> (S)-4-Amino-5-oxopentanoate + tRNA(Glu) + NADP+ (R04109, EC 1.2.1.70). Catalysed by glutamyl-tRNA reductase: hemA (CGUA_02015).
3) (S)-4-Amino-5-oxopentanoate <=> 5-Aminolevulinate. 5-Aminolevulinate <=> (S)-4-Amino-5-oxopentanoate (R02272, EC 5.4.3.8). Catalysed by glutamate-1-semialdehyde 2,1-aminomutase: hemL2 (CGUA_02090).
4) 5-Aminolevulinate <=> Porphobilinogen. 2 5-Aminolevulinate <=> Porphobilinogen + 2 H2O (R00036, EC 4.2.1.24). Catalysed by porphobilinogen synthase: hemB (CGUA_02035).
5) Porphobilinogen <=> Hydroxymethylbilane. 4 Porphobilinogen + H2O <=> Hydroxymethylbilane + 4 Ammonia (R00084, EC 2.5.1.61). Catalysed by hydroxymethylbilane synthase: hemC (CGUA_02020).
6) Hydroxymethylbilane <=> Uroporphyrinogen III. Hydroxymethylbilane <=> Uroporphyrinogen III + H2O (R03165, EC 4.2.1.75). Catalysed by uroporphyrinogen III methyltransferase / synthase: nasF1 (CGUA_02030).
7) Uroporphyrinogen III <=> Coproporphyrinogen III. Uroporphyrinogen III <=> Coproporphyrinogen III + 4 CO2 (R03197, EC 4.1.1.37). Catalysed by uroporphyrinogen decarboxylase: hemE (CGUA_02065).
8) Coproporphyrinogen III <=> Protoporphyrinogen IX. Reaction R03220 or R06895. No gene is listed for this step.
9) Protoporphyrinogen IX <=> Protoporphyrin. Protoporphyrinogen IX + 3 Oxygen <=> Protoporphyrin + 3 Hydrogen peroxide (R03222, EC 1.3.3.4). Catalysed by protoporphyrinogen/coproporphyrinogen III oxidase: hemY (CGUA_02070).
10) Protoporphyrin <=> Heme. Protoporphyrin + Fe2+ <=> Heme + 2 H+ (R00310, EC 4.98.1.1). Catalysed by protoporphyrin/coproporphyrin ferrochelatase: hemH (CGUA_06800).

## Riboflavin biosynthesis, plants and bacteria, GTP => riboflavin/FMN/FAD (module M00125, partly present)
1) GTP <=> 2,5-Diamino-6-(5-phospho-D-ribosylamino)pyrimidin-4(3H)-one. GTP + 4 H2O <=> Formate + 2,5-Diamino-6-(5-phospho-D-ribosylamino)pyrimidin-4(3H)-one + 2 Orthophosphate (R00425, EC 3.5.4.25). Catalysed by 3,4-dihydroxy 2-butanone 4-phosphate synthase / GTP cyclohydrolase II: ribBA (CGUA_06995).
2) 2,5-Diamino-6-(5-phospho-D-ribosylamino)pyrimidin-4(3H)-one <=> 5-Amino-6-(5'-phosphoribosylamino)uracil. 2,5-Diamino-6-(5-phospho-D-ribosylamino)pyrimidin-4(3H)-one + H2O <=> 5-Amino-6-(5'-phosphoribosylamino)uracil + Ammonia (R03459, EC 3.5.4.26). Catalysed by diaminohydroxyphosphoribosylaminopyrimidine deaminase / 5-amino-6-(5-phosphoribosylamino)uracil reductase: ribD (CGUA_07005).
3) 5-Amino-6-(5'-phosphoribosylamino)uracil <=> 5-Amino-6-(5'-phospho-D-ribitylamino)uracil. 5-Amino-6-(5'-phospho-D-ribitylamino)uracil + NADP+ <=> 5-Amino-6-(5'-phosphoribosylamino)uracil + NADPH + H+ (R03458, EC 1.1.1.193). Catalysed by diaminohydroxyphosphoribosylaminopyrimidine deaminase / 5-amino-6-(5-phosphoribosylamino)uracil reductase: ribD.
4) 5-Amino-6-(5'-phospho-D-ribitylamino)uracil <=> 5-Amino-6-(1-D-ribitylamino)uracil. Reaction R07280. No gene is listed for this step.
5) New starting compound: D-Ribulose 5-phosphate <=> L-3,4-Dihydroxybutan-2-one 4-phosphate. D-Ribulose 5-phosphate <=> L-3,4-Dihydroxybutan-2-one 4-phosphate + Formate (R07281, EC 4.1.99.12). Catalysed by 3,4-dihydroxy 2-butanone 4-phosphate synthase / GTP cyclohydrolase II: ribBA.
6) 5-Amino-6-(1-D-ribitylamino)uracil + L-3,4-Dihydroxybutan-2-one 4-phosphate <=> 6,7-Dimethyl-8-(D-ribityl)lumazine. 5-Amino-6-(1-D-ribitylamino)uracil + L-3,4-Dihydroxybutan-2-one 4-phosphate <=> 6,7-Dimethyl-8-(D-ribityl)lumazine + 2 H2O + Orthophosphate (R04457, EC 2.5.1.78). Catalysed by 6,7-dimethyl-8-ribityllumazine synthase: ribH (CGUA_06990).
7) 6,7-Dimethyl-8-(D-ribityl)lumazine <=> Riboflavin. 2 6,7-Dimethyl-8-(D-ribityl)lumazine <=> Riboflavin + 5-Amino-6-(1-D-ribitylamino)uracil (R00066, EC 2.5.1.9). Catalysed by riboflavin synthase: ribE (CGUA_07000).
8) Riboflavin <=> FMN. ATP + Riboflavin <=> ADP + FMN (R00549, EC 2.7.1.26). Catalysed by riboflavin kinase / FMN adenylyltransferase: ribF (CGUA_07785).
9) FMN <=> FAD. ATP + FMN <=> Diphosphate + FAD (R00161, EC 2.7.7.2). Catalysed by riboflavin kinase / FMN adenylyltransferase: ribF.

## Menaquinone biosynthesis, chorismate (+ polyprenyl-PP) => menaquinol (module M00116, partly present)
1) Chorismate <=> Isochorismate (R01717, EC 5.4.4.2). Catalysed by isochorismate synthase: dhbC (CGUA_05915).
2) Isochorismate <=> 2-Succinyl-5-enolpyruvyl-6-hydroxy-3-cyclohexene-1-carboxylate. Isochorismate + 2-Oxoglutarate <=> 2-Succinyl-5-enolpyruvyl-6-hydroxy-3-cyclohexene-1-carboxylate + CO2 (R08165, EC 2.2.1.9). Catalysed by 2-succinyl-5-enolpyruvyl-6-hydroxy-3-cyclohexene-1-carboxylate synthase: menD (CGUA_02220).
3) 2-Succinyl-5-enolpyruvyl-6-hydroxy-3-cyclohexene-1-carboxylate <=> (1R,6R)-6-Hydroxy-2-succinylcyclohexa-2,4-diene-1-carboxylate. Reaction R08166. No gene is listed for this step.
4) (1R,6R)-6-Hydroxy-2-succinylcyclohexa-2,4-diene-1-carboxylate <=> 2-Succinylbenzoate. 2-Succinylbenzoate + H2O <=> (1R,6R)-6-Hydroxy-2-succinylcyclohexa-2,4-diene-1-carboxylate (R04031, EC 4.2.1.113). Catalysed by o-succinylbenzoate synthase: catB1 (CGUA_02200).
5) 2-Succinylbenzoate <=> 2-Succinylbenzoyl-CoA. ATP + 2-Succinylbenzoate + CoA <=> AMP + Diphosphate + 2-Succinylbenzoyl-CoA (R04030, EC 6.2.1.26). Catalysed by o-succinylbenzoate---CoA ligase: menE (CGUA_02155).
6) 2-Succinylbenzoyl-CoA <=> 1,4-Dihydroxy-2-naphthoyl-CoA. 2-Succinylbenzoyl-CoA <=> 1,4-Dihydroxy-2-naphthoyl-CoA + H2O (R07263, EC 4.1.3.36). Catalysed by naphthoate synthase: menB1 (CGUA_01785), menB2 (CGUA_02180).
7) 1,4-Dihydroxy-2-naphthoyl-CoA <=> 1,4-Dihydroxy-2-naphthoate. Reaction R07262. No gene is listed for this step.
8) 1,4-Dihydroxy-2-naphthoate + all-trans-Polyprenyl diphosphate <=> Demethylmenaquinol. all-trans-Polyprenyl diphosphate + 1,4-Dihydroxy-2-naphthoate <=> Demethylmenaquinol + Diphosphate + CO2 (R10757, EC 2.5.1.74). Catalysed by 1,4-dihydroxy-2-naphthoate polyprenyltransferase: menA (CGUA_02145).
9) Demethylmenaquinol <=> Menaquinol. Demethylmenaquinol + S-Adenosyl-L-methionine <=> Menaquinol + S-Adenosyl-L-homocysteine (R09736, EC 2.1.1.163). Catalysed by demethylmenaquinone methyltransferase / 2-methoxy-6-polyprenyl-1,4-benzoquinol methylase: ubiE (CGUA_02235).

## Lysine biosynthesis, DAP aminotransferase pathway, aspartate => lysine (module M00527, partly present)
1) L-Aspartate <=> 4-Phospho-L-aspartate. Reaction R00480 (lysC), as in step 1 of module M00018.
2) 4-Phospho-L-aspartate <=> L-Aspartate 4-semialdehyde. Reaction R02291 (asd), as in step 2 of module M00018.
3) L-Aspartate 4-semialdehyde <=> (2S,4S)-4-Hydroxy-2,3,4,5-tetrahydrodipicolinate. L-Aspartate 4-semialdehyde + Pyruvate <=> (2S,4S)-4-Hydroxy-2,3,4,5-tetrahydrodipicolinate + H2O (R10147, EC 4.3.3.7). Catalysed by 4-hydroxy-tetrahydrodipicolinate synthase: dapA (CGUA_07735).
4) (2S,4S)-4-Hydroxy-2,3,4,5-tetrahydrodipicolinate <=> 2,3,4,5-Tetrahydrodipicolinate. 2,3,4,5-Tetrahydrodipicolinate + NAD+ + H2O <=> (2S,4S)-4-Hydroxy-2,3,4,5-tetrahydrodipicolinate + NADH + H+ (R04198, EC 1.17.1.8). Catalysed by 4-hydroxy-tetrahydrodipicolinate reductase: dapB (CGUA_07745). Alternatively: 2,3,4,5-Tetrahydrodipicolinate + NADP+ + H2O <=> (2S,4S)-4-Hydroxy-2,3,4,5-tetrahydrodipicolinate + NADPH + H+ (R04199, EC 1.17.1.8). Catalysed by 4-hydroxy-tetrahydrodipicolinate reductase: dapB.
5) 2,3,4,5-Tetrahydrodipicolinate <=> LL-2,6-Diaminoheptanedioate. Reaction R07613. No gene is listed for this step.
6) LL-2,6-Diaminoheptanedioate <=> meso-2,6-Diaminoheptanedioate. Reaction R02735. No gene is listed for this step.
7) meso-2,6-Diaminoheptanedioate <=> L-Lysine. meso-2,6-Diaminoheptanedioate <=> L-Lysine + CO2 (R00451, EC 4.1.1.20). Catalysed by diaminopimelate decarboxylase: lysA1 (CGUA_00415), lysA2 (CGUA_05325), lysA3 (CGUA_09185), lysA4 (CGUA_09215).

## Shikimate pathway, phosphoenolpyruvate + erythrose-4P => chorismate (module M00022, partly present)
1) Phosphoenolpyruvate + D-Erythrose 4-phosphate <=> 2-Dehydro-3-deoxy-D-arabino-heptonate 7-phosphate. Phosphoenolpyruvate + D-Erythrose 4-phosphate + H2O <=> 2-Dehydro-3-deoxy-D-arabino-heptonate 7-phosphate + Orthophosphate (R01826, EC 2.5.1.54). Catalysed by 3-deoxy-7-phosphoheptulonate synthase: aroG1 (CGUA_04535), aroG2 (CGUA_08790).
2) 2-Dehydro-3-deoxy-D-arabino-heptonate 7-phosphate <=> 3-Dehydroquinate. 2-Dehydro-3-deoxy-D-arabino-heptonate 7-phosphate <=> 3-Dehydroquinate + Orthophosphate (R03083, EC 4.2.3.4). Catalysed by 3-dehydroquinate synthase: aroB (CGUA_07135).
3) 3-Dehydroquinate <=> 3-Dehydroshikimate. 3-Dehydroquinate <=> 3-Dehydroshikimate + H2O (R03084, EC 4.2.1.10). Catalysed by 3-dehydroquinate dehydratase II: aroQ (CGUA_07130).
4) 3-Dehydroshikimate <=> Shikimate. Reaction R02413. No gene is listed for this step.
5) Shikimate <=> Shikimate 3-phosphate. ATP + Shikimate <=> ADP + Shikimate 3-phosphate (R02412, EC 2.7.1.71). Catalysed by shikimate kinase: aroK (CGUA_07140).
6) Shikimate 3-phosphate <=> 5-O-(1-Carboxyvinyl)-3-phosphoshikimate. Phosphoenolpyruvate + Shikimate 3-phosphate <=> Orthophosphate + 5-O-(1-Carboxyvinyl)-3-phosphoshikimate (R03460, EC 2.5.1.19). Catalysed by 3-phosphoshikimate 1-carboxyvinyltransferase: aroA (CGUA_03445).
7) 5-O-(1-Carboxyvinyl)-3-phosphoshikimate <=> Chorismate. 5-O-(1-Carboxyvinyl)-3-phosphoshikimate <=> Chorismate + Orthophosphate (R01714, EC 4.2.3.5). Catalysed by chorismate synthase: aroC (CGUA_07145).

## Trehalose biosynthesis, D-glucose-1P => trehalose (module M00565, partly present)
1) D-Glucose 1-phosphate <=> ADP-glucose. ATP + D-Glucose 1-phosphate <=> Diphosphate + ADP-glucose (R00948, EC 2.7.7.27). Catalysed by glucose-1-phosphate adenylyltransferase: glgC (CGUA_05110).
2) ADP-glucose <=> Amylose. Reaction R02421. No gene is listed for this step.
3) Amylose <=> Starch (R02110, EC 2.4.1.18). Catalysed by 1,4-alpha-glucan branching enzyme: glgB (CGUA_05570).
4) Starch <=> Maltodextrin. Starch + n H2O <=> (n+1) Maltodextrin (R11261, EC 3.2.1.68). Catalysed by isoamylase: glgX (CGUA_08510).
5) Maltodextrin <=> 1-alpha-D-[(1->4)-alpha-D-Glucosyl](n-1)-alpha-D-glucopyranoside (R01824, EC 5.4.99.15). Catalysed by (1->4)-alpha-D-glucan 1-alpha-D-glucosylmutase: treY (CGUA_08525).
6) 1-alpha-D-[(1->4)-alpha-D-Glucosyl](n-1)-alpha-D-glucopyranoside <=> alpha,alpha-Trehalose. 1-alpha-D-[(1->4)-alpha-D-Glucosyl](n-1)-alpha-D-glucopyranoside + H2O <=> alpha,alpha-Trehalose + Maltodextrin (R11256, EC 3.2.1.141). Catalysed by maltooligosyltrehalose trehalohydrolase: treZ (CGUA_08565).

## Ornithine-ammonia cycle (module M00978, partly present)
1) Ammonia <=> L-Glutamine. ATP + L-Glutamate + Ammonia <=> ADP + Orthophosphate + L-Glutamine (R00253, EC 6.3.1.2). Catalysed by glutamine synthetase: glnA1 (CGUA_08955), glnA2 (CGUA_09005), glnA3 (CGUA_09065).
2) L-Glutamine <=> Carbamoyl phosphate. 2 ATP + L-Glutamine + HCO3- + H2O <=> 2 ADP + Orthophosphate + L-Glutamate + Carbamoyl phosphate (R00575, EC 6.3.5.5). Catalysed by carbamoyl-phosphate synthase large subunit: carB (CGUA_07070), CGUA_09195, CGUA_09210; carbamoyl-phosphate synthase small subunit: carA (CGUA_07075).
3) Carbamoyl phosphate <=> L-Citrulline. Carbamoyl phosphate + L-Ornithine <=> Orthophosphate + L-Citrulline (R01398, EC 2.1.3.3). Catalysed by ornithine carbamoyltransferase: argF (CGUA_06270).
4) L-Citrulline <=> N-(L-Arginino)succinate. ATP + L-Citrulline + L-Aspartate <=> AMP + Diphosphate + N-(L-Arginino)succinate (R01954, EC 6.3.4.5). Catalysed by argininosuccinate synthase: argG (CGUA_06280).
5) N-(L-Arginino)succinate <=> L-Arginine. N-(L-Arginino)succinate <=> Fumarate + L-Arginine (R01086, EC 4.3.2.1). Catalysed by argininosuccinate lyase: argH (CGUA_06285).
6) L-Arginine <=> CO2 + Ammonia. Reaction R13308. No gene is listed for this step.

## Phenylalanine biosynthesis, chorismate => phenylpyruvate => phenylalanine (module M00024, partly present)
1) Chorismate <=> Prephenate (R01715, EC 5.4.99.5). Catalysed by chorismate mutase: CGUA_03990.
2) Prephenate <=> Phenylpyruvate. Prephenate <=> Phenylpyruvate + H2O + CO2 (R01373, EC 4.2.1.51). Catalysed by prephenate dehydratase: pheA (CGUA_12495).
3) Phenylpyruvate <=> L-Phenylalanine. L-Phenylalanine + 2-Oxoglutarate <=> Phenylpyruvate + L-Glutamate (R00694, EC 2.6.1.9). Catalysed by histidinol-phosphate aminotransferase: pat, hisC.

## Further reactions
* OPC8-CoA <=> trans-2-Enoyl-OPC8-CoA. OPC8-CoA + FAD <=> trans-2-Enoyl-OPC8-CoA + FADH2 (R07888, EC 1.3.3.6). Catalysed by acyl-CoA oxidase: mmgC2 (CGUA_08255).
* OPC6-CoA <=> trans-2-Enoyl-OPC6-CoA. OPC6-CoA + FAD <=> trans-2-Enoyl-OPC6-CoA + FADH2 (R07892, EC 1.3.3.6). Catalysed by acyl-CoA oxidase: mmgC2.
* OPC4-CoA <=> trans-2-Enoyl-OPC4-CoA. OPC4-CoA + FAD <=> trans-2-Enoyl-OPC4-CoA + FADH2 (R07896, EC 1.3.3.6). Catalysed by acyl-CoA oxidase: mmgC2.
* Acetyl-CoA <=> Acetoacetyl-CoA. 2 Acetyl-CoA <=> CoA + Acetoacetyl-CoA (R00238, EC 2.3.1.9). Catalysed by acetyl-CoA C-acetyltransferase: bktB (CGUA_01830), fadI (CGUA_08260), pcaF2 (CGUA_10335).
* 2-Phosphoglycolate <=> Glycolate. 2-Phosphoglycolate + H2O <=> Glycolate + Orthophosphate (R01334, EC 3.1.3.18). Catalysed by phosphoglycolate phosphatase: CGUA_09120.
* Hydrogen peroxide <=> Oxygen. 2 Hydrogen peroxide <=> Oxygen + 2 H2O (R00009, EC 1.11.1.6). Catalysed by catalase: katA (CGUA_01020), katE (CGUA_11350).
* Glycine <=> L-Serine. 5,10-Methylenetetrahydrofolate + Glycine + H2O <=> Tetrahydrofolate + L-Serine (R00945, EC 2.1.2.1). Catalysed by glycine hydroxymethyltransferase: glyA1 (CGUA_04565).
* Glycine <=> Ammonia. Glycine + Tetrahydrofolate + NAD+ <=> 5,10-Methylenetetrahydrofolate + Ammonia + CO2 + NADH + H+ (R01221, EC 1.4.1.27). Catalysed by glycine cleavage system P protein (glycine dehydrogenase): gcvP (CGUA_08915); dihydrolipoyl dehydrogenase: lpd (CGUA_01400); glycine cleavage system T protein (aminomethyltransferase): gcvT1 (CGUA_08910), gcvT2 (CGUA_08920); glycine cleavage system H protein: gcvH (CGUA_08925).
* 2-Methoxy-6-all-trans-polyprenyl-1,4-benzoquinol <=> 5-Methoxy-2-methyl-3-(all-trans-polyprenyl)benzene-1,4-diol. S-Adenosyl-L-methionine + 2-Methoxy-6-all-trans-polyprenyl-1,4-benzoquinol <=> S-Adenosyl-L-homocysteine + 5-Methoxy-2-methyl-3-(all-trans-polyprenyl)benzene-1,4-diol (R09737, EC 2.1.1.201). Catalysed by demethylmenaquinone methyltransferase / 2-methoxy-6-polyprenyl-1,4-benzoquinol methylase: ubiE.
* D-Fructose 6-phosphate <=> D-Mannose 6-phosphate. D-Mannose 6-phosphate <=> D-Fructose 6-phosphate (R00772, EC 5.3.1.8). Catalysed by mannose-6-phosphate isomerase: manA (CGUA_03365).
* D-Mannose 6-phosphate <=> D-Mannose 1-phosphate (R01818, EC 5.4.2.8). Catalysed by phosphomannomutase: algC (CGUA_03355).
* D-Mannose 1-phosphate <=> GDP-mannose. GTP + D-Mannose 1-phosphate <=> Diphosphate + GDP-mannose (R00885, EC 2.7.7.13). Catalysed by mannose-1-phosphate guanylyltransferase: hddC (CGUA_03335).
* Uroporphyrinogen III <=> Precorrin 2. 2 S-Adenosyl-L-methionine + Uroporphyrinogen III <=> 2 S-Adenosyl-L-homocysteine + Precorrin 2 (R03194, EC 2.1.1.107). Catalysed by uroporphyrin-III C-methyltransferase: nasF2 (CGUA_07895); uroporphyrinogen III methyltransferase / synthase: nasF1.
* Anthraniloyl-CoA <=> 2-Methylquinolin-4-ol. Anthraniloyl-CoA + 2 Malonyl-CoA <=> 2-Methylquinolin-4-ol + 3 CO2 + 3 CoA (R12049, EC 2.3.1.-). Catalysed by acyl carrier protein: acpM (CGUA_09285).
* Indoleglycerol phosphate <=> Indole. Indoleglycerol phosphate <=> Indole + D-Glyceraldehyde 3-phosphate (R02340, EC 4.2.1.20). Catalysed by tryptophan synthase alpha chain: trpA; tryptophan synthase beta chain: trpB.
* L-Methionine <=> S-Adenosyl-L-methionine. Orthophosphate + Diphosphate + S-Adenosyl-L-methionine <=> ATP + L-Methionine + H2O (R00177, EC 2.5.1.6). Catalysed by S-adenosylmethionine synthetase: metK (CGUA_07040).
* O-Phospho-L-serine <=> N-[(2S)-2-Amino-2-carboxyethyl]-L-glutamate. O-Phospho-L-serine + L-Glutamate <=> N-[(2S)-2-Amino-2-carboxyethyl]-L-glutamate + Orthophosphate (R11705, EC 2.5.1.140). Catalysed by N-(2-amino-2-carboxyethyl)-L-glutamate synthase: sbnA (CGUA_00410).
* Fe-coproporphyrin III <=> Heme. Fe-coproporphyrin III + 2 S-Adenosyl-L-methionine <=> Heme + 2 CO2 + 2 5'-Deoxyadenosine + 2 L-Methionine (R12002, EC 1.3.98.6). Catalysed by AdoMet-dependent heme synthase: albA (CGUA_08165).
* Fe-coproporphyrin III <=> Heme. Fe-coproporphyrin III + 2 Hydrogen peroxide <=> Heme + 2 CO2 + 4 H2O (R11522, EC 1.3.98.5). Catalysed by hydrogen peroxide-dependent heme synthase: CGUA_07415.
* L-Arogenate <=> L-Phenylalanine. L-Arogenate <=> L-Phenylalanine + H2O + CO2 (R00691, EC 4.2.1.51). Catalysed by prephenate dehydratase: pheA.
* trans,trans-Farnesyl diphosphate <=> di-trans,poly-cis-Undecaprenyl diphosphate. trans,trans-Farnesyl diphosphate + 8 Isopentenyl diphosphate <=> di-trans,poly-cis-Undecaprenyl diphosphate + 8 Diphosphate (R06447, EC 2.5.1.31). Catalysed by undecaprenyl diphosphate synthase: CGUA_09850.
* Acetyl-CoA <=> Malonyl-CoA. ATP + Acetyl-CoA + HCO3- <=> ADP + Orthophosphate + Malonyl-CoA (R00742, EC 6.4.1.2). Catalysed by acetyl-CoA/propionyl-CoA/long-chain acyl-CoA carboxylase, biotin carboxylase, biotin carboxyl carrier protein: accA1 (CGUA_03205).
* Acetaldehyde <=> Acetate. Acetaldehyde + NAD+ + H2O <=> Acetate + NADH + H+ (R00710, EC 1.2.1.3). Catalysed by aldehyde dehydrogenase (NAD+): yfmT1 (CGUA_09380), geoB (CGUA_10395).
* cis-beta-D-Glucosyl-2-hydroxycinnamate <=> cis-2-Hydroxycinnamate. cis-beta-D-Glucosyl-2-hydroxycinnamate + H2O <=> cis-2-Hydroxycinnamate + D-Glucose (R04998, EC 3.2.1.21). Catalysed by beta-glucosidase: bglX (CGUA_01280), bglB (CGUA_09530).
* Acetaldehyde <=> Acetate. Acetaldehyde + NADP+ + H2O <=> Acetate + NADPH + H+ (R00711, EC 1.2.1.-). Catalysed by aldehyde dehydrogenase: thcA (CGUA_12160).
* Malonyl-CoA <=> Dodecanoyl-[acyl-carrier protein]. Malonyl-CoA + Acetyl-CoA <=> Dodecanoyl-[acyl-carrier protein] (R11671). Catalysed by 3-oxoacyl-[acyl-carrier protein] reductase: ped (CGUA_03165), fabG7 (CGUA_08265).
* Pyruvate <=> Phosphoenolpyruvate. ATP + Pyruvate + H2O <=> AMP + Phosphoenolpyruvate + Orthophosphate (R00199, EC 2.7.9.2). Catalysed by pyruvate, water dikinase: ppsA1 (CGUA_10365), cmdD (CGUA_10370).
